De Novo Triacylglycerol Biosynthesis TG(18:1(9Z)/24:1(15Z)/24:1(15Z)) (SMP0090650, PW091670)

Organism: Rattus norvegicus
Category: Metabolic

Summary:
A triglyceride (TG, triacylglycerol, TAG, or triacylglyceride) is an ester derived from glycerol and three fatty acids. Triglycerides are the main constituents of body fat in humans and other animals, as well as vegetable fat. They are also present in the blood to enable the bidirectional transference of adipose fat and blood glucose from the liver, and are a major component of human skin oils (Wikipedia). De novo biosynthesis of triglycerides is also known as the phosphatidic acid pathway, and it is mainly associated with the liver and adipose tissue. All membrane-localized enzymes are coloured dark green in the image. First, dihydroxyacetone phosphate (or glycerone phosphate) from glycolysis is used by the cytosolic enzyme glycerol-3-phosphate dehydrogenase [NAD(+)] to synthesize sn-glycerol 3-phosphate. Second, the mitochondrial outer membrane enzyme glycerol-3-phosphate acyltransferase esterifies an acyl-group to the sn-1 position of sn-glycerol 3-phosphate to form 1-acyl-sn-glycerol 3-phosphate (lysophosphatidic acid or LPA). The next three steps are localized to the endoplasmic reticulum membrane. The enzyme 1-acyl-sn-glycerol-3-phosphate acyltransferase converts LPA into phosphatidic acid (1,2-diacyl-sn-glycerol 3-phosphate) by esterifying an acyl-group to the sn-2 position of the glycerol backbone. Next, magnesium-dependent phosphatidate phosphatase catalyzes the conversion of phosphatidic acid into diacylglycerol. Last, the enzyme diacylglycerol O-acyltransferase synthesizes triacylglycerol from diacylglycerol and a fatty acyl-CoA.

Proteins:
Glycerol-3-phosphate dehydrogenase [NAD(+)] (Gpd1l, D3ZAP9); Glycerol-3-phosphate acyltransferase 2, mitochondrial (Gpat2, D3ZI76); 1-acylglycerol-3-phosphate O-acyltransferase 1; Lipin 2; Diacylglycerol O-acyltransferase 1 (Dgat1, Q9ERM3)

Metabolites:
Coenzyme A; DG(18:1(9Z)/24:1(15Z)/0:0); Dihydroxyacetone phosphate; Glycerol 3-phosphate; Hydrogen Ion; LPA(18:1(9Z)/0:0); NAD; NADH; Nervonoyl-CoA; Oleoyl-CoA; PA(18:1(9Z)/24:1(15Z)); Phosphate; TG(18:1(9Z)/24:1(15Z)/24:1(15Z)); Water

Reactions:
1. NADH + Dihydroxyacetone phosphate + Hydrogen Ion => NAD + Glycerol 3-phosphate; catalysed by Glycerol-3-phosphate dehydrogenase [NAD(+)], cytoplasmic (Gpd1l)
2. Oleoyl-CoA + Glycerol 3-phosphate => Coenzyme A + LPA(18:1(9Z)/0:0); catalysed by Glycerol-3-phosphate acyltransferase 2, mitochondrial (Gpat2)
3. Transport: LPA(18:1(9Z)/0:0) [Mitochondrial Outer Membrane] => LPA(18:1(9Z)/0:0) [Endoplasmic Reticulum Membrane]
4. Nervonoyl-CoA + LPA(18:1(9Z)/0:0) => Coenzyme A + PA(18:1(9Z)/24:1(15Z)); catalysed by 1-acylglycerol-3-phosphate O-acyltransferase 1
5. PA(18:1(9Z)/24:1(15Z)) + Water => Phosphate + DG(18:1(9Z)/24:1(15Z)/0:0); catalysed by Lipin 2
6. Nervonoyl-CoA + DG(18:1(9Z)/24:1(15Z)/0:0) => Coenzyme A + TG(18:1(9Z)/24:1(15Z)/24:1(15Z)); catalysed by Diacylglycerol O-acyltransferase (Dgat1)

Linked pathways:
Glycolysis via Dihydroxyacetone phosphate